A KEGG organism pathway
Organism: Staphylococcus aureus subsp. aureus MW2 (CA-MRSA) (Prokaryotes > Bacteria > Bacilli > Staphylococcus)
Derived from the reference map by orthology, which does not show that the pathway is active here.

[Reactions]
  Malonyl-CoA + Acyl-carrier protein => Malonyl-[acyl-carrier protein]. Malonyl-CoA + Acyl-carrier protein <=> CoA + Malonyl-[acyl-carrier protein] (R01626, EC 2.3.1.39). Catalysed by [acyl-carrier-protein] S-malonyltransferase: fabD (MW1113).
  Apo-[acyl-carrier protein] => Acyl-carrier protein. CoA + Apo-[acyl-carrier protein] <=> Adenosine 3',5'-bisphosphate + Acyl-carrier protein (R01625, EC 2.7.8.7). Catalysed by holo-[acyl-carrier protein] synthase: dpj (MW1995).

[Other genes on the map]
  hmrB (MW1115): HmrB protein [K02078]

[Compounds on the reference map, across all species]
Acetyl-CoA; D-Glucose; Malonyl-CoA; Acyl-carrier protein; alpha,alpha-Trehalose; Malonyl-[acyl-carrier protein]; Long-chain acyl-CoA; Apo-[acyl-carrier protein]; Long-chain acyl-[acyl-carrier protein]; Very-long-chain acyl-CoA; Glucose monomycolate; Very-long-chain alpha-carboxyacyl-CoA; Long-chain 3-oxoacyl-[acyl-carrier protein]; Long-chain (3R)-3-hydroxyacyl-[acyl-carrier protein]; Long-chain trans-2-enoyl-[acyl-carrier protein]; Very-long-chain acyl-[acyl-carrier protein]; Very-long-chain 3-oxoacyl-[acyl-carrier protein]; Very-long-chain (3R)-3-hydroxyacyl-[acyl-carrier protein]; Very-long-chain trans-2-enoyl-[acyl-carrier protein]; Ultra-long-chain mono-unsaturated acyl-[acyl-carrier protein]; Ultra-long-chain mono-unsaturated 3-oxo-fatty acyl-[acyl-carrier protein]; Ultra-long-chain mono-unsaturated (3R)-3-hydroxyacyl-[acyl-carrier protein]; Ultra-long-chain mono-unsaturated trans-2-enoyl-[acyl-carrier protein]; Ultra-long-chain di-unsaturated acyl-[acyl-carrier protein]; Ultra-long-chain di-unsaturated 3-oxo-fatty acyl-[acyl-carrier protein]; Ultra-long-chain di-unsaturated (3R)-3-hydroxyacyl-[acyl-carrier protein]; Ultra-long-chain di-unsaturated trans-2-enoyl-[acyl-carrier protein]; Meromycolic acid; Meromycoloyl-[acp Pks13]; Trehalose mycolic-beta-ketoester; Trehalose monomycolate; Trehalose dimycolate; Mycolic acid; mAGP

Name of this pathway: Mycolic acid biosynthesis - Staphylococcus aureus subsp. aureus MW2 (CA-MRSA)
KEGG pathway sam00074
Class: Metabolism > Lipid metabolism

Mycolic acids are alpha-alkyl, beta-hydroxy long-chain fatty acids, which are essential components of the cell walls of mycobacteria and related bacteria such as Nocardia and Rhodococcus. The structures of mycolic acids are composed of a meromycolic chain and an alpha-branch. Functional groups and carbon chain lengths vary depending on the genus, species and strain levels of bacteria. Corynebacteria also synthesize mycolic acids, called corynomycolic acids, which are shorter and less modified than mycobacterial mycolic acids. In mycobacteria, the biosynthetic pathway starts with de novo synthesis and elongation of fatty acids by FAS I and FAS II, respectively. FAS II products undergo further elongation, desaturation and modification to produce meromycolic acids, while carboxylation of very-long-chain acyl-CoA further elongated by FAS I yields carboxyacyl-CoA (alpha-branch). Mycolic beta-ketoester formed by condensation of the activated meromycolic chain and the carboxylated acyl chain, upon reduction, leads to the mature mycolate, TMM (trehalose monomycolate). Mycolyltransferase (Ag85) then catalyzes the transfer of a mycolate from TMM to the cell wall arabinogalactan and to other TMMs to form mAGP and TDM (trehalose dimycolate), respectively.

[Related pathways]
  Fatty acid biosynthesis; Starch and sucrose metabolism
